The Consensus Genome-Scale Metabolic Model of Yeast (hongzhonglu/digital_cell_course): Fatty acid ester pathway
Organism: Saccharomyces cerevisiae S288C
20 reactions and 21 genes.

1. alcohol acyltransferase (hexanoyl-CoA), EC 2.3.1.84
   ethanol + hexanoyl-CoA <=> CoA + ethyl hexanoate  (mitochondrion)
   Genes: EHT1 [YBR177C] or EEB1 [YPL095C]
   Note: added for FA ester pathways (PR #190)

2. alcohol acyltransferase (octanoyl-CoA), EC 2.3.1.84
   ethanol + octanoyl-CoA <=> CoA + ethyl octanoate  (mitochondrion)
   Genes: EHT1 [YBR177C] or EEB1 [YPL095C]
   Note: added for FA ester pathways (PR #190)

3. alcohol acyltransferase (butyryl-CoA), EC 2.3.1.84
   ethanol + butanoyl-CoA <=> CoA + ethyl butanoate  (mitochondrion)
   Genes: EHT1 [YBR177C] or EEB1 [YPL095C]
   Note: added for FA ester pathways (PR #190)

4. alcohol acyltransferase (decanoyl-CoA), EC 2.3.1.84
   ethanol + decanoyl-CoA <=> CoA + ethyl decanoate  (mitochondrion)
   Genes: EHT1 [YBR177C] or EEB1 [YPL095C]
   Note: added for FA ester pathways (PR #190)

5. pyruvate decarboxylase (aldedyde-forming), EC 4.1.1.1
   2-oxobutanoate + H+ => CO2 + propanal  (cytoplasm)
   Genes: PDC6 [YGR087C] or PDC1 [YLR044C] or PDC5 [YLR134W]
   Note: added for FA ester pathways (PR #190)

6. aldehyde dehydrogenase (1-propanol, NAD), EC 1.1.1.-, 1.1.1.1, 1.1.1.284
   H+ + NADH + propanal => NAD + propanol  (cytoplasm)
   Genes: ADH5 [YBR145W] or SFA1 [YDL168W] or ADH1 [YOL086C]
   Note: added for FA ester pathways (PR #190)

7. aldehyde dehydrogenase (1-propanol, NADP), EC 1.1.1.-, 1.1.1.2
   H+ + NADPH + propanal => NADP(+) + propanol  (cytoplasm)
   Genes: ADH7 [YCR105W] or YPR1 [YDR368W] or ADH6 [YMR318C]
   Note: added for FA ester pathways (PR #190)

8. aldehyde dehydrogenase, EC 1.2.1.5
   H2O + NAD + propanal <=> H+ + NADH + propionate  (cytoplasm)
   Genes: ALD2 [YMR170C] or ALD3 [YMR169C] or ALD4 [YOR374W]
   Note: added for FA ester pathways (PR #190)

9. aldehyde dehydrogenase (1-propanol, NAD), EC 1.1.1.1
   H+ + NADH + propanal => NAD + propanol  (mitochondrion)
   Genes: ADH4 [YGL256W] or ADH3 [YMR083W]
   Note: added for FA ester pathways (PR #190)

10. aldehyde dehydrogenase (methionol, NAD), EC 1.1.1.-, 1.1.1.1, 1.1.1.284
   H+ + NADH + methional => NAD + methionol  (cytoplasm)
   Genes: ADH5 [YBR145W] or SFA1 [YDL168W] or ADH1 [YOL086C]
   Note: added for FA ester pathways (PR #190)

11. aldehyde dehydrogenase (methionol, NAD), EC 1.1.1.1
   H+ + NADH + methional => NAD + methionol  (mitochondrion)
   Genes: ADH4 [YGL256W] or ADH3 [YMR083W]
   Note: added for FA ester pathways (PR #190)

12. aldehyde dehydrogenase (methionol, NADP), EC 1.1.1.-, 1.1.1.2
   H+ + NADPH + methional => NADP(+) + methionol  (cytoplasm)
   Genes: ADH7 [YCR105W] or YPR1 [YDR368W] or ADH6 [YMR318C]
   Note: added for FA ester pathways (PR #190)

13. pyruvate decarboxylase (hydroxy-phenyl), EC 4.1.1.1
   3-(4-hydroxyphenyl)pyruvate + H+ => CO2 + (4-hydroxyphenyl)acetaldehyde  (cytoplasm)
   Genes: PDC6 [YGR087C] or PDC1 [YLR044C] or PDC5 [YLR134W]
   Note: added for FA ester pathways (PR #190)

14. aldehyde dehydrogenase (tyrosol, NAD), EC 1.1.1.-, 1.1.1.1, 1.1.1.284
   H+ + NADH + (4-hydroxyphenyl)acetaldehyde => NAD + tyrosol  (cytoplasm)
   Genes: ADH5 [YBR145W] or SFA1 [YDL168W] or ADH1 [YOL086C]
   Note: added for FA ester pathways (PR #190)

15. aldehyde dehydrogenase (tyrosol, NADP), EC 1.1.1.-, 1.1.1.2
   H+ + NADPH + (4-hydroxyphenyl)acetaldehyde => NADP(+) + tyrosol  (cytoplasm)
   Genes: ADH7 [YCR105W] or YPR1 [YDR368W] or ADH6 [YMR318C]
   Note: added for FA ester pathways (PR #190)

16. aldehyde dehydrogenase (tyrosol, NAD), EC 1.1.1.1
   H+ + NADH + (4-hydroxyphenyl)acetaldehyde => NAD + tyrosol  (mitochondrion)
   Genes: ADH4 [YGL256W] or ADH3 [YMR083W]
   Note: added for FA ester pathways (PR #190)

17. short-chain-fatty-acid-CoA ligase (propionate), EC 6.2.1.3
   ATP + CoA + propionate <=> AMP + diphosphate + propionyl-CoA  (peroxisome)
   Genes: FAA1 [YOR317W] or FAA2 [YER015W] or FAA3 [YIL009W] or FAA4 [YMR246W]
   Note: added for FA ester pathways (PR #190)

18. alcohol acyltransferase (propionyl-CoA), EC 2.3.1.84
   ethanol + propionyl-CoA <=> CoA + ethyl propionate  (mitochondrion)
   Genes: EHT1 [YBR177C] or EEB1 [YPL095C]
   Note: added for FA ester pathways (PR #190)

19. isobutyraldehyde dehydrogenase, c, EC 1.2.1.3
   H2O + isobutyraldehyde + NAD <=> 2 H+ + NADH + isobutyrate  (cytoplasm)
   Genes: ALD4 [YOR374W] or ALD6 [YPL061W]
   Note: Volatile esters and polyphosphate curation (PR #337)

20. 2-methylbutanal dehydrogenase, c, EC 1.2.1.3
   2-methylbutanal + H2O + NAD <=> 2 H+ + NADH + 2-methylbutyrate  (cytoplasm)
   Genes: ALD4 [YOR374W] or ALD6 [YPL061W]
   Note: Volatile esters and polyphosphate curation (PR #337)